workspaceTestingODEs20thAug (franciscozorrilla/Chalmers-iGEM2018): Porphyrin metabolism
Organism: an organism or community that the file does not name
14 reactions.

1. HMR_4657, EC 2.3.1.37
   2-amino-3-oxoadipate <-> 5-aminolevulinate + CO2  (mitochondria)

2. HMR_4744, EC 4.2.1.24
   2 5-aminolevulinate <-> 2 H2O + porphobilinogen  (cytosol)

3. HMR_4746, EC 2.5.1.61
   H2O + 4 porphobilinogen <-> hydroxymethylbilane + 4 NH3  (cytosol)

4. HMR_4748, EC 4.2.1.75
   hydroxymethylbilane <-> H2O + uroporphyrinogen III  (cytosol)

5. HMR_4750, EC 4.1.1.37
   uroporphyrinogen III <-> 4 CO2 + coproporphyrinogen III  (cytosol)

6. HMR_4752, EC 1.3.3.3
   coproporphyrinogen III + O2 <-> 2 CO2 + 2 H2O + protoporphyrinogen IX  (cytosol)

7. HMR_4757, EC 1.3.3.4
   3 O2 + protoporphyrinogen IX <-> 3 H2O2 + protoporphyrin  (cytosol)

8. HMR 4771
   H2O + uroporphyrinogen I <-> hydroxymethylbilane  (cytosol)

9. HMR_4755, EC 1.3.3.4
   3 O2 + protoporphyrinogen IX <-> 3 H2O2 + protoporphyrin  (mitochondria)

10. HMR_4758, EC 4.99.1.1
   Fe2+ [mitochondria] + protoporphyrin [mitochondria] <-> 2 H+ [cytosol] + heme [mitochondria]

11. HMR_4762, EC 4.4.1.17
   apocytochrome-C + heme <-> cytochrome-C  (mitochondria)

12. Uroporphyrinogen Decarboxylase, EC 4.1.1.37
   uroporphyrinogen I <-> 4 CO2 + coproporphyrinogen I  (cytosol)

13. HMR_3991, EC 1.16.3.1
   4 Fe2+ + 4 H+ + O2 <-> 4 Fe3+ + 2 H2O  (extracellular)

14. HMR_6395, EC 1.-.-.-
   ascorbate + 2 Fe3+ <-> dehydroascorbic acid + 2 Fe2+ + 2 H+  (extracellular)